One subsystem of bin33.mdl (vicru93/Community-scale-metabolic-modelling-in-AD), a genome-scale metabolic model of an organism or community that the file does not name: 15 reactions and 51 genes.
The model file names no subsystems; reactions are grouped by the subsystem or pathway that their identifiers have in BiGG, VMH, KEGG or MetaCyc, so a group may be only a fragment of its pathway.

1. ATP:oxaloacetate carboxy-lyase (transphosphorylating;phosphoenolpyruvate-forming), EC 4.1.1.49
   ATP + Oxaloacetate => ADP + CO2 + Phosphoenolpyruvate  (cytosol)
   Genes: bin33.fa_assembly.RAST.CDS.1818 and bin33.fa_assembly.RAST.CDS.1818_mRNA

2. 2-phospho-D-glycerate hydro-lyase (phosphoenolpyruvate-forming), EC 4.2.1.11
   2-Phospho-D-glycerate <=> H2O + Phosphoenolpyruvate  (cytosol)
   Genes: bin33.fa_assembly.RAST.CDS.2086 and bin33.fa_assembly.RAST.CDS.2086_mRNA

3. (S)-Lactate:NAD+ oxidoreductase, EC 1.1.1.27
   NAD + L-Lactate <=> NADH + Pyruvate + H+  (cytosol)
   Genes: bin33.fa_assembly.RAST.CDS.2275_mRNA and bin33.fa_assembly.RAST.CDS.2275

4. pyruvate:thiamin diphosphate acetaldehydetransferase (decarboxylating), EC 1.2.4.1, 4.1.1.1, 2.2.1.6
   Pyruvate + TPP + H+ => CO2 + 2-Hydroxyethyl-ThPP  (cytosol)
   Genes: bin33.fa_assembly.RAST.CDS.1674 and bin33.fa_assembly.RAST.CDS.2151_mRNA and bin33.fa_assembly.RAST.CDS.1674_mRNA and bin33.fa_assembly.RAST.CDS.2151

5. pyruvate:ferredoxin 2-oxidoreductase (CoA-acetylating), EC 1.2.7.-, 1.2.7.1
   CoA + Pyruvate + 2 Oxidizedferredoxin => CO2 + Acetyl-CoA + H+ + 2 Reducedferredoxin  (cytosol)
   Genes: (bin33.fa_assembly.RAST.CDS.418_mRNA and bin33.fa_assembly.RAST.CDS.416 and bin33.fa_assembly.RAST.CDS.418 and bin33.fa_assembly.RAST.CDS.419_mRNA and bin33.fa_assembly.RAST.CDS.417_mRNA and bin33.fa_assembly.RAST.CDS.419 and bin33.fa_assembly.RAST.CDS.416_mRNA and bin33.fa_assembly.RAST.CDS.417) or (bin33.fa_assembly.RAST.CDS.1520 and bin33.fa_assembly.RAST.CDS.472) or (bin33.fa_assembly.RAST.CDS.1521 and bin33.fa_assembly.RAST.CDS.1906) or (bin33.fa_assembly.RAST.CDS.1522 and bin33.fa_assembly.RAST.CDS.472)

6. Acetate:CoA ligase (ADP-forming), EC 6.2.1.13
   ADP + Phosphate + Acetyl-CoA => ATP + CoA + Acetate  (cytosol)
   Genes: bin33.fa_assembly.RAST.CDS.1429_mRNA and bin33.fa_assembly.RAST.CDS.1056_mRNA and bin33.fa_assembly.RAST.CDS.1429 and bin33.fa_assembly.RAST.CDS.1056

7. Acetate:CoA ligase (AMP-forming), EC 6.2.1.1
   ATP + CoA + Acetate => PPi + AMP + Acetyl-CoA + H+  (cytosol)
   Genes: bin33.fa_assembly.RAST.CDS.1671_mRNA and bin33.fa_assembly.RAST.CDS.2326 and bin33.fa_assembly.RAST.CDS.1671 and bin33.fa_assembly.RAST.CDS.2326_mRNA

8. D-glyceraldehyde-3-phosphate aldose-ketose-isomerase, EC 5.3.1.1
   Glyceraldehyde3-phosphate <=> Glycerone-phosphate  (cytosol)
   Genes: bin33.fa_assembly.RAST.CDS.2106_mRNA and bin33.fa_assembly.RAST.CDS.2106

9. 2-Phospho-D-glycerate 2,3-phosphomutase, EC 5.4.2.12, 5.4.2.1, 5.4.2.11
   2-Phospho-D-glycerate <=> 3-Phosphoglycerate  (cytosol)
   Genes: bin33.fa_assembly.RAST.CDS.779 and bin33.fa_assembly.RAST.CDS.779_mRNA

10. Ethanol:NAD+ oxidoreductase, EC 1.1.1.1, 1.1.1.71
   NAD + Ethanol <=> NADH + H+ + Acetaldehyde  (cytosol)
   Genes: bin33.fa_assembly.RAST.CDS.2054_mRNA and bin33.fa_assembly.RAST.CDS.2054

11. Acetaldehyde:NAD+ oxidoreductase, EC 1.2.1.5, 1.2.1.3
   H2O + NAD + Acetaldehyde => NADH + Acetate + 2 H+  (cytosol)
   Genes: bin33.fa_assembly.RAST.CDS.1264 and bin33.fa_assembly.RAST.CDS.318 and bin33.fa_assembly.RAST.CDS.1264_mRNA and bin33.fa_assembly.RAST.CDS.318_mRNA

12. D-glucose-6-phosphate aldose-ketose-isomerase, EC 5.3.1.9
   D-glucose-6-phosphate <=> D-fructose-6-phosphate  (cytosol)
   Genes: bin33.fa_assembly.RAST.CDS.488 and bin33.fa_assembly.RAST.CDS.488_mRNA

13. Dihydrolipoamide:NAD+ oxidoreductase, EC 1.8.1.4
   NAD + Dihydrolipoamide <=> NADH + H+ + Lipoamide  (cytosol)
   Genes: bin33.fa_assembly.RAST.CDS.1534 and bin33.fa_assembly.RAST.CDS.1534_mRNA

14. D-glucose 1-epimerase, EC 5.1.3.3
   D-Glucose <=> beta-D-Glucose  (cytosol)
   Genes: bin33.fa_assembly.RAST.CDS.1189 and bin33.fa_assembly.RAST.CDS.1189_mRNA and bin33.fa_assembly.RAST.CDS.2194_mRNA and bin33.fa_assembly.RAST.CDS.2194

15. ATP:alpha-D-glucose 6-phosphotransferase, EC 2.7.1.2, 2.7.1.1
   ATP + ALPHA-D-GLUCOSE <=> ADP + H+ + 6-O-phosphonato-alpha-D-glucopyranose  (cytosol)
   Genes: bin33.fa_assembly.RAST.CDS.2340 and bin33.fa_assembly.RAST.CDS.2340_mRNA

Subsystem: Glycolysis / Gluconeogenesis